Model Exported from COBRA Toolbox (hongzhonglu/yeast_GEM_multi_omics_analysis): Lysine metabolism
Organism: Saccharomyces cerevisiae S288C
9 reactions and 13 genes.

1. 2-aminoadipate transaminase (r_0018)
   2-oxoadipic acid + L-glutamate <=> 2-oxoglutarate + L-2-aminoadipate  (cytoplasm)
   Genes: YER152C or ARO8 or BNA3

2. L-aminoadipate-semialdehyde dehydrogenase (NADPH) (r_0678)
   ATP + H+ + L-2-aminoadipate + NADPH => AMP + diphosphate + L-allysine + NADP(+)  (cytoplasm)
   Genes: LYS2 and LYS5

3. saccharopine dehydrogenase (NADP, L-glutamate forming) (r_0989)
   H+ + L-allysine + L-glutamate + NADPH => H2O + L-saccharopine + NADP(+)  (cytoplasm)
   Genes: LYS9

4. saccharopine dehydrogenase (NAD, L-lysine forming) (r_0988)
   H2O + L-saccharopine + NAD => 2-oxoglutarate + H+ + L-lysine + NADH  (cytoplasm)
   Genes: LYS1

5. 2-methylcitrate dehydratase (r_0027)
   homocitrate <=> but-1-ene-1,2,4-tricarboxylic acid + H2O  (cytoplasm)
   Genes: LYS4
   Note: MetaNetX ID curated (PR #220)

6. homoacontinate hydratase (r_0542)
   but-1-ene-1,2,4-tricarboxylic acid + H2O <=> homoisocitrate  (cytoplasm)
   Genes: ACO2 or LYS4

7. homoisocitrate dehydrogenase (r_0545)
   homoisocitrate + NAD => 2-oxoadipic acid + carbon dioxide + NADH  (cytoplasm)
   Genes: LYS12
   Note: model.S(606,430) curated (PR #222)

8. S-Adenosyl-L-methionine:histone-L-lysine N6-methyltransferase (r_4193)
   S-adenosyl-L-methionine + L-lysine-[histone] <=> H+ + S-adenosyl-L-homocysteine + N6-methyl-L-lysine-[histone]  (cytoplasm)
   Genes: SET1 or DOT1 or SET2
   Note: added after new annotation (PR #142)

9. citrate hydroxymutase (r_4262)
   citrate <=> isocitrate  (cytoplasm)
   Genes: ACO2
   Note: added after new annotation (PR #142)